Aminobenzoate degradation in Methylocystis bryophila
Subsystem of mbry_add_from_modelseed_222 (xinlia/BuildGEM), a genome-scale metabolic model of Methylocystis bryophila. It holds 4 reactions.
The model file names no subsystems; reactions are grouped by the subsystem or pathway that their identifiers have in BiGG, VMH, KEGG or MetaCyc, so a group may be only a fragment of its pathway.

1. Benzoyl phosphate phosphohydrolase (rxn01034_c0), EC 3.6.1.7
   Benzoyl phosphate + H2O -> Benzoate + Phosphate + H+  (cytosol)

2. Acylamide aminohydrolase (rxn03869_c0), EC 3.5.1.4
   Benzamide + H2O -> NH3 + Benzoate  (cytosol)

3. mandelate racemase (rxn02688_c0), EC 5.1.2.2
   (S)-Mandelate <-> (R)-Mandelate  (cytosol)

4. 3-hydroxy-5-oxohexanoyl-CoA:acetate CoA-transferase (rxn07623_c0), EC 2.8.3.-, 2.8.3.8
   3-Hydroxy-5-oxohexanoate + Acetyl-CoA -> 3-Hydroxy-5-oxohexanoyl-CoA + Acetate  (cytosol)